Pathway: Amino sugar and nucleotide sugar metabolism - Solibacillus silvestris DSM 12223
KEGG pathway ssil00520
Organism: Solibacillus silvestris DSM 12223 (Prokaryotes > Bacteria > Bacilli > Solibacillus)
The steps and any description are KEGG's general ones. This genome's genes are matched to them by orthology.
Class: Metabolism > Glycan biosynthesis and metabolism

[UDP-MurNAc biosynthesis, Fru-6P => UDP-MurNAc (module M00995, complete in this genome)]
1. D-Fructose 6-phosphate => D-Glucosamine 6-phosphate. L-Glutamine + D-Fructose 6-phosphate <=> L-Glutamate + D-Glucosamine 6-phosphate (R00768, EC 2.6.1.16). Catalysed by glutamine---fructose-6-phosphate transaminase (isomerizing): SOLI23_17395.
2. D-Glucosamine 6-phosphate <=> alpha-D-Glucosamine 1-phosphate. alpha-D-Glucosamine 1-phosphate <=> D-Glucosamine 6-phosphate (R02060, EC 5.4.2.10). Catalysed by phosphoglucosamine mutase: SOLI23_17405.
3. alpha-D-Glucosamine 1-phosphate => N-Acetyl-alpha-D-glucosamine 1-phosphate. Acetyl-CoA + alpha-D-Glucosamine 1-phosphate <=> CoA + N-Acetyl-alpha-D-glucosamine 1-phosphate (R05332, EC 2.3.1.157). Catalysed by bifunctional UDP-N-acetylglucosamine pyrophosphorylase / glucosamine-1-phosphate N-acetyltransferase: glmU (SOLI23_18710).
4. N-Acetyl-alpha-D-glucosamine 1-phosphate => UDP-N-acetyl-alpha-D-glucosamine. UTP + N-Acetyl-alpha-D-glucosamine 1-phosphate <=> Diphosphate + UDP-N-acetyl-alpha-D-glucosamine (R00416, EC 2.7.7.23). Catalysed by bifunctional UDP-N-acetylglucosamine pyrophosphorylase / glucosamine-1-phosphate N-acetyltransferase: glmU.
5. UDP-N-acetyl-alpha-D-glucosamine => UDP-N-acetyl-3-(1-carboxyvinyl)-D-glucosamine. Phosphoenolpyruvate + UDP-N-acetyl-alpha-D-glucosamine <=> UDP-N-acetyl-3-(1-carboxyvinyl)-D-glucosamine + Orthophosphate (R00660, EC 2.5.1.7). Catalysed by UDP-N-acetylglucosamine 1-carboxyvinyltransferase: SOLI23_01455, SOLI23_01600.
6. UDP-N-acetyl-3-(1-carboxyvinyl)-D-glucosamine => UDP-N-acetylmuramate. UDP-N-acetylmuramate + NAD+ <=> UDP-N-acetyl-3-(1-carboxyvinyl)-D-glucosamine + NADH + H+ (R03191, EC 1.3.1.98). Catalysed by UDP-N-acetylmuramate dehydrogenase: murB (SOLI23_16865). Alternatively: UDP-N-acetylmuramate + NADP+ <=> UDP-N-acetyl-3-(1-carboxyvinyl)-D-glucosamine + NADPH + H+ (R03192, EC 1.3.1.98). Catalysed by UDP-N-acetylmuramate dehydrogenase: murB.

[UDP-Glc biosynthesis, Glc => UDP-Glc (module M00549, partly present)]
1. alpha-D-Glucose => alpha-D-Glucose 6-phosphate. ATP + alpha-D-Glucose <=> ADP + alpha-D-Glucose 6-phosphate (R01786, EC 2.7.1.2). Catalysed by glucokinase: SOLI23_16170.
2. alpha-D-Glucose 6-phosphate <=> D-Glucose 1-phosphate. D-Glucose 1-phosphate <=> alpha-D-Glucose 6-phosphate (R00959, EC 5.4.2.2). Catalysed by phosphoglucomutase: SOLI23_03990.
3. D-Glucose 1-phosphate <=> UDP-glucose. Reaction R00289. No gene is listed for this step.

[Further reactions]
* UDP-glucose <=> UDP-alpha-D-galactose (R00291, EC 5.1.3.2). Catalysed by UDP-glucose 4-epimerase: SOLI23_04005, SOLI23_04025, SOLI23_06640.
* D-Glucosamine 6-phosphate => D-Fructose 6-phosphate. D-Glucosamine 6-phosphate + H2O <=> D-Fructose 6-phosphate + Ammonia (R00765, EC 3.5.99.6). Catalysed by glucosamine-6-phosphate deaminase: SOLI23_15375.
* UDP-N-acetyl-alpha-D-glucosamine <=> UDP-N-acetyl-D-mannosamine (R00420, EC 5.1.3.14). Catalysed by UDP-N-acetylglucosamine 2-epimerase (non-hydrolysing): SOLI23_01540.
* N-Acetyl-D-glucosamine 6-phosphate => D-Glucosamine 6-phosphate. N-Acetyl-D-glucosamine 6-phosphate + H2O <=> D-Glucosamine 6-phosphate + Acetate (R02059, EC 3.5.1.25). Catalysed by N-acetylglucosamine-6-phosphate deacetylase: SOLI23_16260.
* N-Acetylmuramic acid 6-phosphate <=> N-Acetyl-D-glucosamine 6-phosphate. (R)-Lactate + N-Acetyl-D-glucosamine 6-phosphate <=> N-Acetylmuramic acid 6-phosphate + H2O (R08555, EC 4.2.1.126). Catalysed by N-acetylmuramic acid 6-phosphate etherase: murQ (SOLI23_15755).
* D-Fructose => D-Fructose 6-phosphate. ATP + D-Fructose <=> ADP + D-Fructose 6-phosphate (R00760, EC 2.7.1.4). Catalysed by fructokinase: SOLI23_00280, SOLI23_19025.

[Modules complete in this genome]
* UDP-GlcNAc biosynthesis, prokaryotes, Fru-6P => UDP-GlcNAc (M00909)
* UDP-MurNAc biosynthesis, Fru-6P => UDP-MurNAc (M00995)
